29466.0 (lanl/friendlyNets): Citrate cycle (TCA cycle)
Organism: Veillonella parvula
4 reactions and 10 genes.
The model file names no subsystems; reactions are grouped by the subsystem or pathway that their identifiers have in BiGG, VMH, KEGG or MetaCyc, so a group may be only a fragment of its pathway.

1. Pyruvate:carbon-dioxide ligase (ADP-forming) (rxn00250_c0), EC 6.4.1.1
   ATP + Pyruvate + H2CO3 → ADP + Phosphate + Oxaloacetate + H+  (cytosol)
   Genes: WP_008602782.1 or WP_008600728.1

2. (S)-malate:NAD+ oxidoreductase (rxn00248_c0), EC 1.1.1.299, 1.1.1.37
   L-Malate + NAD ⇌ NADH + Oxaloacetate + H+  (cytosol)
   Genes: WP_004698291.1

3. (S)-malate hydro-lyase (fumarate-forming) (rxn00799_c0), EC 4.2.1.2
   L-Malate ⇌ H2O + Fumarate  (cytosol)
   Genes: WP_077708602.1 or CKV63_RS07880 [WP_004695072.1] or WP_077707746.1 or CKV63_RS07875 [WP_004695073.1] or WP_077708601.1

4. 2-oxoglutarate:ferredoxin oxidoreductase (decarboxylating) (rxn14048_c0), EC 1.2.7.3
   CoA + 2-Oxoglutarate + 2 Oxidizedferredoxin → CO2 + H+ + Succinyl-CoA + 2 Reducedferredoxin  (cytosol)
   Genes: CKV63_RS07515 [WP_004698101.1] or CKV63_RS07515 [WP_004698101.1] or WP_008602530.1

Genes: WP_008602782.1, WP_008600728.1, WP_004698291.1, WP_077708602.1, CKV63_RS07880, WP_077707746.1, CKV63_RS07875, WP_077708601.1, CKV63_RS07515, WP_008602530.1